# Teichoic acid biosynthesis - Marinobacter sp. MMG032
KEGG pathway mamm00552
Organism: Marinobacter sp. MMG032 (Prokaryotes > Bacteria > other Gammaproteobacteria > Marinobacter)
The steps and any description are KEGG's general ones. This genome's genes are matched to them by orthology.
Only part of this genome's gene assignments is listed here.
Class: Metabolism > Glycan biosynthesis and metabolism

Reactions
  di-trans,poly-cis-Undecaprenyl diphosphate => di-trans,poly-cis-Undecaprenyl phosphate. di-trans,poly-cis-Undecaprenyl diphosphate + H2O <=> di-trans,poly-cis-Undecaprenyl phosphate + Orthophosphate (R05627, EC 3.6.1.27). Catalysed by undecaprenyl-diphosphatase: ABNF92_12125.
  UDP-N-acetyl-alpha-D-glucosamine => UDP-2-acetamido-4-dehydro-2,6-dideoxyglucose. UDP-N-acetyl-alpha-D-glucosamine <=> UDP-2-acetamido-4-dehydro-2,6-dideoxyglucose + H2O (R10266, EC 4.2.1.135). Catalysed by UDP-N-acetylglucosamine 4,6-dehydratase: ABNF92_17330.
